Transport, extracellular in an organism or community that the file does not name
Subsystem of Psychrobacter_sp_A19_bc63_testmultiplegenomes (TheMEMOLab/SalmonMicrobialGenomeAtlas_SMGA), a genome-scale metabolic model of an organism or community that the file does not name. It holds 84 reactions and 93 genes.

- 1,2-Diacyl-sn-glycerol (dioctadecanoyl, n-C18:0) [extracellular space] => 1,2-Diacyl-sn-glycerol (dioctadecanoyl, n-C18:0) [cytosol]. 1,2 diacylglycerol transport (extracellular to cytoplasm, n-C18:0), no gene assigned.
- 2-Hydroxyphenylacetate [extracellular space] + H+ [extracellular space] <=> 2-Hydroxyphenylacetate [cytosol] + H+ [cytosol]. 2-Hydroxyphenylacetate transport in via proton symport reversible, no gene assigned.
- Acetoacetate [extracellular space] + H+ [extracellular space] <=> Acetoacetate [cytosol] + H+ [cytosol]. Acetoacetate Transport via Proton Symport, encoded by Psychrobacter_sp._A19_bc63__testmultiplegenomes.RAST.CDS.2055 or Psychrobacter_sp._A19_bc63__testmultiplegenomes.RAST.CDS.2053 or Psychrobacter_sp._A19_bc63__testmultiplegenomes.RAST.CDS.2054.
- Acetaldehyde [extracellular space] <=> Acetaldehyde [cytosol]. Acetaldehyde Reversible Transport, no gene assigned.
- Acetate [extracellular space] <=> Acetate [cytosol]. acetate transporter, no gene assigned.
- Adenosylcobalamin [extracellular space] + ATP [cytosol] + H2O [cytosol] => Adenosylcobalamin [cytosol] + ADP [cytosol] + H+ [cytosol] + phosphate [cytosol]. Adenosylcobalamin transport via ABC system, encoded by Psychrobacter_sp._A19_bc63__testmultiplegenomes.RAST.CDS.1295.
- 2-Oxoglutarate [extracellular space] + H+ [extracellular space] <=> 2-Oxoglutarate [cytosol] + H+ [cytosol]. 2-oxoglutarate reversible transport via symport, encoded by Psychrobacter_sp._A19_bc63__testmultiplegenomes.RAST.CDS.2735.
- L-asparagine [extracellular space] + H+ [extracellular space] <=> L-asparagine [cytosol] + H+ [cytosol]. L-asparagine reversible transport via proton symport, no gene assigned.
- L-aspartate [extracellular space] + ATP [cytosol] + H2O [cytosol] => ADP [cytosol] + L-aspartate [cytosol] + H+ [cytosol] + phosphate [cytosol]. L-aspartate transport via ABC system (EC 3.6.3.21), encoded by Psychrobacter_sp._A19_bc63__testmultiplegenomes.RAST.CDS.339 or Psychrobacter_sp._A19_bc63__testmultiplegenomes.RAST.CDS.337 or Psychrobacter_sp._A19_bc63__testmultiplegenomes.RAST.CDS.338 or Psychrobacter_sp._A19_bc63__testmultiplegenomes.RAST.CDS.336.
- (R)-3-hydroxybutyrate [extracellular space] <=> (R)-3-hydroxybutyrate [cytosol]. Transport of (R)-3-hydroxybutanoate [extraorganism-cytosol](passive), encoded by Psychrobacter_sp._A19_bc63__testmultiplegenomes.RAST.CDS.3165 or Psychrobacter_sp._A19_bc63__testmultiplegenomes.RAST.CDS.1058 or Psychrobacter_sp._A19_bc63__testmultiplegenomes.RAST.CDS.1059 or Psychrobacter_sp._A19_bc63__testmultiplegenomes.RAST.CDS.3164.
- Biotin [extracellular space] + H+ [extracellular space] <=> Biotin [cytosol] + H+ [cytosol]. Biotin Reversible Transport via Proton Symport, no gene assigned.
- Butyrate [extracellular space] + H+ [extracellular space] <=> Butyrate [cytosol] + H+ [cytosol]. Butyrate Transport via Proton Symport, Reversible, encoded by Psychrobacter_sp._A19_bc63__testmultiplegenomes.RAST.CDS.2053 or Psychrobacter_sp._A19_bc63__testmultiplegenomes.RAST.CDS.2054 or Psychrobacter_sp._A19_bc63__testmultiplegenomes.RAST.CDS.2055.
- calcium(2+) [extracellular space] + H+ [cytosol] => calcium(2+) [cytosol] + H+ [extracellular space]. Calcium transport via proton antiport, irreversible, encoded by Psychrobacter_sp._A19_bc63__testmultiplegenomes.RAST.CDS.115.
- ATP [cytosol] + Cob(I)alamin [extracellular space] + H2O [cytosol] => ADP [cytosol] + Cob(I)alamin [cytosol] + H+ [cytosol] + phosphate [cytosol]. Cob(1)alamin transport via ABC system (EC 3.6.3.33), encoded by Psychrobacter_sp._A19_bc63__testmultiplegenomes.RAST.CDS.1295 and Psychrobacter_sp._A19_bc63__testmultiplegenomes.RAST.CDS.1553.
- ATP [cytosol] + Cob(II)alamin [extracellular space] + H2O [cytosol] => ADP [cytosol] + Cob(II)alamin [cytosol] + H+ [cytosol] + phosphate [cytosol]. Cob(II)alamin transport via ABC system, encoded by Psychrobacter_sp._A19_bc63__testmultiplegenomes.RAST.CDS.1295.
- ATP [cytosol] + Cadmium [cytosol] + H2O [cytosol] => ADP [cytosol] + Cadmium [extracellular space] + H+ [cytosol] + phosphate [cytosol]. cadmium transport out via ABC system (EC 3.6.3.3, 3.6.3.46), encoded by Psychrobacter_sp._A19_bc63__testmultiplegenomes.RAST.CDS.773 or Psychrobacter_sp._A19_bc63__testmultiplegenomes.RAST.CDS.774 or Psychrobacter_sp._A19_bc63__testmultiplegenomes.RAST.CDS.3173 or Psychrobacter_sp._A19_bc63__testmultiplegenomes.RAST.CDS.806 or Psychrobacter_sp._A19_bc63__testmultiplegenomes.RAST.CDS.2533 or Psychrobacter_sp._A19_bc63__testmultiplegenomes.RAST.CDS.772.
- Choline [extracellular space] + H+ [extracellular space] <=> Choline [cytosol] + H+ [cytosol]. choline transport via proton symport, reversible, encoded by Psychrobacter_sp._A19_bc63__testmultiplegenomes.RAST.CDS.2479 or Psychrobacter_sp._A19_bc63__testmultiplegenomes.RAST.CDS.2089 or Psychrobacter_sp._A19_bc63__testmultiplegenomes.RAST.CDS.2088 or Psychrobacter_sp._A19_bc63__testmultiplegenomes.RAST.CDS.1202 or Psychrobacter_sp._A19_bc63__testmultiplegenomes.RAST.CDS.2480.
- 2 Chloride [extracellular space] + H+ [cytosol] <=> 2 Chloride [cytosol] + H+ [extracellular space]. Chloride/proton antiport, no gene assigned.
- CO2 [extracellular space] <=> CO2 [cytosol]. CO2 Transporter via Diffusion, no gene assigned.
- Co2+ [cytosol] <=> Co2+ [extracellular space]. cobalt transport in/out via permease (no H+), encoded by Psychrobacter_sp._A19_bc63__testmultiplegenomes.RAST.CDS.2469.
- laurate [extracellular space] <=> laurate [cytosol]. Fatty acid (dodecanoate) transport via facilitated irreversible diffusion, no gene assigned.
- H+ [extracellular space] + D-lactate [extracellular space] <=> H+ [cytosol] + D-lactate [cytosol]. D-Lactate Transport via Proton Symport, no gene assigned.
- Ethanol [extracellular space] + H+ [extracellular space] <=> Ethanol [cytosol] + H+ [cytosol]. ethanol reversible transport via proton symport, no gene assigned.
- glycolaldehyde [extracellular space] <=> glycolaldehyde [cytosol]. Glycoaldehydye reversible transport, no gene assigned.
- ATP [cytosol] + L-glutamate [extracellular space] + H2O [cytosol] => ADP [cytosol] + L-glutamate [cytosol] + H+ [cytosol] + phosphate [cytosol]. L-glutamate transport via ABC system (EC 3.6.3.21), encoded by Psychrobacter_sp._A19_bc63__testmultiplegenomes.RAST.CDS.339 or Psychrobacter_sp._A19_bc63__testmultiplegenomes.RAST.CDS.337 or Psychrobacter_sp._A19_bc63__testmultiplegenomes.RAST.CDS.338 or Psychrobacter_sp._A19_bc63__testmultiplegenomes.RAST.CDS.336.
- glycine betaine [extracellular space] + H+ [extracellular space] <=> glycine betaine [cytosol] + H+ [cytosol]. Glycine betaine transport via proton symport, reversible, encoded by Psychrobacter_sp._A19_bc63__testmultiplegenomes.RAST.CDS.2162.
- H2O [extracellular space] <=> H2O [cytosol]. H2O Transport via Diffusion, no gene assigned.
- ATP [cytosol] + H2O [cytosol] + Protoheme [extracellular space] => ADP [cytosol] + H+ [cytosol] + Protoheme [cytosol] + phosphate [cytosol]. Heme transport via ABC system (EC 3.6.3.41), encoded by Psychrobacter_sp._A19_bc63__testmultiplegenomes.RAST.CDS.2873 or Psychrobacter_sp._A19_bc63__testmultiplegenomes.RAST.CDS.2872 or Psychrobacter_sp._A19_bc63__testmultiplegenomes.RAST.CDS.2874 or Psychrobacter_sp._A19_bc63__testmultiplegenomes.RAST.CDS.2871.
- ATP [cytosol] + H2O [cytosol] + Hg2+ [cytosol] => ADP [cytosol] + H+ [cytosol] + Hg2+ [extracellular space] + phosphate [cytosol]. Mercury (Hg+2) ABC transporter, encoded by Psychrobacter_sp._A19_bc63__testmultiplegenomes.RAST.CDS.772 or Psychrobacter_sp._A19_bc63__testmultiplegenomes.RAST.CDS.806 or Psychrobacter_sp._A19_bc63__testmultiplegenomes.RAST.CDS.2533 or Psychrobacter_sp._A19_bc63__testmultiplegenomes.RAST.CDS.774 or Psychrobacter_sp._A19_bc63__testmultiplegenomes.RAST.CDS.3173 or Psychrobacter_sp._A19_bc63__testmultiplegenomes.RAST.CDS.773.
- ATP [cytosol] + H2O [cytosol] + L-histidine [extracellular space] => ADP [cytosol] + H+ [cytosol] + L-histidine [cytosol] + phosphate [cytosol]. L-histidine transport via ABC system (EC 3.6.3.21), encoded by Psychrobacter_sp._A19_bc63__testmultiplegenomes.RAST.CDS.322 or (Psychrobacter_sp._A19_bc63__testmultiplegenomes.RAST.CDS.2047 or Psychrobacter_sp._A19_bc63__testmultiplegenomes.RAST.CDS.2046) or (Psychrobacter_sp._A19_bc63__testmultiplegenomes.RAST.CDS.2046 or Psychrobacter_sp._A19_bc63__testmultiplegenomes.RAST.CDS.2047) or Psychrobacter_sp._A19_bc63__testmultiplegenomes.RAST.CDS.2045.
- H+ [extracellular space] + L-isoleucine [extracellular space] <=> H+ [cytosol] + L-isoleucine [cytosol]. L-isoleucine reversible transport via proton symport, no gene assigned.
- ATP [cytosol] + H2O [cytosol] + potassium [extracellular space] => ADP [cytosol] + H+ [cytosol] + potassium [cytosol] + phosphate [cytosol]. Potassium ABC transporter (EC 3.6.3.10, 3.6.3.12), encoded by (Psychrobacter_sp._A19_bc63__testmultiplegenomes.RAST.CDS.908 or Psychrobacter_sp._A19_bc63__testmultiplegenomes.RAST.CDS.909) or Psychrobacter_sp._A19_bc63__testmultiplegenomes.RAST.CDS.907 or Psychrobacter_sp._A19_bc63__testmultiplegenomes.RAST.CDS.910.
- potassium [extracellular space] <=> potassium [cytosol]. potassium transport via uniport reversible (facilitated diffusion), no gene assigned.
- H+ [extracellular space] + L-lactate [extracellular space] <=> H+ [cytosol] + L-lactate [cytosol]. L-Lactate Reversible Transport via Proton Symport, encoded by Psychrobacter_sp._A19_bc63__testmultiplegenomes.RAST.CDS.1683.
- L-malate [extracellular space] + Sodium [extracellular space] <=> L-malate [cytosol] + Sodium [cytosol]. na1[c]/malate symporter, encoded by Psychrobacter_sp._A19_bc63__testmultiplegenomes.RAST.CDS.2735.
- H+ [extracellular space] + L-malate [extracellular space] <=> H+ [cytosol] + L-malate [cytosol]. L-malate reversible transport via proton symport, encoded by Psychrobacter_sp._A19_bc63__testmultiplegenomes.RAST.CDS.2735.
- ATP [cytosol] + H2O [cytosol] + D-Methionine [extracellular space] => ADP [cytosol] + H+ [cytosol] + D-Methionine [cytosol] + phosphate [cytosol]. D-methionine transport via ABC system, encoded by Psychrobacter_sp._A19_bc63__testmultiplegenomes.RAST.CDS.2864 and (Psychrobacter_sp._A19_bc63__testmultiplegenomes.RAST.CDS.2866 or Psychrobacter_sp._A19_bc63__testmultiplegenomes.RAST.CDS.2865).
- ATP [cytosol] + H2O [cytosol] + L-Methionine Sulfoxide [extracellular space] => ADP [cytosol] + H+ [cytosol] + L-Methionine Sulfoxide [cytosol] + phosphate [cytosol]. L-methionine S-oxide transport via ABC system, encoded by Psychrobacter_sp._A19_bc63__testmultiplegenomes.RAST.CDS.2864 and (Psychrobacter_sp._A19_bc63__testmultiplegenomes.RAST.CDS.2865 or Psychrobacter_sp._A19_bc63__testmultiplegenomes.RAST.CDS.2866).
- ATP [cytosol] + H2O [cytosol] + L-methionine-R-sulfoxide [extracellular space] => ADP [cytosol] + H+ [cytosol] + L-methionine-R-sulfoxide [cytosol] + phosphate [cytosol]. L-methionine R-oxide transport via ABC system, encoded by (Psychrobacter_sp._A19_bc63__testmultiplegenomes.RAST.CDS.2865 or Psychrobacter_sp._A19_bc63__testmultiplegenomes.RAST.CDS.2866) and Psychrobacter_sp._A19_bc63__testmultiplegenomes.RAST.CDS.2864.
- ATP [cytosol] + H2O [cytosol] + L-methionine [extracellular space] => ADP [cytosol] + H+ [cytosol] + L-methionine [cytosol] + phosphate [cytosol]. L-methionine transport via ABC system, encoded by (Psychrobacter_sp._A19_bc63__testmultiplegenomes.RAST.CDS.2864 and (Psychrobacter_sp._A19_bc63__testmultiplegenomes.RAST.CDS.2865 or Psychrobacter_sp._A19_bc63__testmultiplegenomes.RAST.CDS.2866)) or Psychrobacter_sp._A19_bc63__testmultiplegenomes.RAST.CDS.2863.
- H+ [extracellular space] + Mn2+ [extracellular space] => H+ [cytosol] + Mn2+ [cytosol]. manganese transport in via proton symport, no gene assigned.
- H+ [extracellular space] + Sodium [cytosol] => H+ [cytosol] + Sodium [extracellular space]. sodium transport out via proton antiport, encoded by Psychrobacter_sp._A19_bc63__testmultiplegenomes.RAST.CDS.2188 or Psychrobacter_sp._A19_bc63__testmultiplegenomes.RAST.CDS.1301 or (Psychrobacter_sp._A19_bc63__testmultiplegenomes.RAST.CDS.3659 or Psychrobacter_sp._A19_bc63__testmultiplegenomes.RAST.CDS.3660) or Psychrobacter_sp._A19_bc63__testmultiplegenomes.RAST.CDS.1194 or Psychrobacter_sp._A19_bc63__testmultiplegenomes.RAST.CDS.1194 or Psychrobacter_sp._A19_bc63__testmultiplegenomes.RAST.CDS.3321 or Psychrobacter_sp._A19_bc63__testmultiplegenomes.RAST.CDS.2885 or Psychrobacter_sp._A19_bc63__testmultiplegenomes.RAST.CDS.2872 or Psychrobacter_sp._A19_bc63__testmultiplegenomes.RAST.CDS.2874 or Psychrobacter_sp._A19_bc63__testmultiplegenomes.RAST.CDS.2871 or Psychrobacter_sp._A19_bc63__testmultiplegenomes.RAST.CDS.2873 or Psychrobacter_sp._A19_bc63__testmultiplegenomes.RAST.CDS.3286 or Psychrobacter_sp._A19_bc63__testmultiplegenomes.RAST.CDS.73.
- Ammonium [extracellular space] <=> Ammonium [cytosol]. Transport of Ammonium ion, no gene assigned.
- ATP [cytosol] + H2O [cytosol] + nickel [extracellular space] => ADP [cytosol] + H+ [cytosol] + nickel [cytosol] + phosphate [cytosol]. nickel transport via ABC system (EC 3.6.3.24), encoded by Psychrobacter_sp._A19_bc63__testmultiplegenomes.RAST.CDS.1577.
- NMN [extracellular space] => NMN [cytosol]. NMN permease, encoded by Psychrobacter_sp._A19_bc63__testmultiplegenomes.RAST.CDS.1615 or Psychrobacter_sp._A19_bc63__testmultiplegenomes.RAST.CDS.2804.
- O2 [extracellular space] => O2 [cytosol]. O2 transport in via diffusion, no gene assigned.
- ATP [cytosol] + H2O [cytosol] + Ornithine [extracellular space] => ADP [cytosol] + H+ [cytosol] + Ornithine [cytosol] + phosphate [cytosol]. ornithine transport via ABC system (EC 3.6.3.21), encoded by Psychrobacter_sp._A19_bc63__testmultiplegenomes.RAST.CDS.322.
- oxalate(2-) [cytosol] => oxalate(2-) [extracellular space]. Oxalate secretion by diffusion, no gene assigned.
- ATP [cytosol] + H2O [cytosol] + Lead [cytosol] => ADP [cytosol] + H+ [cytosol] + Lead [extracellular space] + phosphate [cytosol]. Lead (Pb+2) ABC transporter, encoded by Psychrobacter_sp._A19_bc63__testmultiplegenomes.RAST.CDS.772 or Psychrobacter_sp._A19_bc63__testmultiplegenomes.RAST.CDS.2533 or Psychrobacter_sp._A19_bc63__testmultiplegenomes.RAST.CDS.806 or Psychrobacter_sp._A19_bc63__testmultiplegenomes.RAST.CDS.3173 or Psychrobacter_sp._A19_bc63__testmultiplegenomes.RAST.CDS.774 or Psychrobacter_sp._A19_bc63__testmultiplegenomes.RAST.CDS.773.
- H+ [extracellular space] + L-phenylalanine [extracellular space] <=> H+ [cytosol] + L-phenylalanine [cytosol]. L-phenylalanine reversible transport via proton symport, no gene assigned.
- ATP [cytosol] + H2O [cytosol] + phosphate [extracellular space] => ADP [cytosol] + H+ [cytosol] + 2 phosphate [cytosol]. phosphate transport via ABC system (EC 3.6.3.27), encoded by (Psychrobacter_sp._A19_bc63__testmultiplegenomes.RAST.CDS.3663 or Psychrobacter_sp._A19_bc63__testmultiplegenomes.RAST.CDS.3662) or Psychrobacter_sp._A19_bc63__testmultiplegenomes.RAST.CDS.3664 or (Psychrobacter_sp._A19_bc63__testmultiplegenomes.RAST.CDS.3666 or Psychrobacter_sp._A19_bc63__testmultiplegenomes.RAST.CDS.3667) or Psychrobacter_sp._A19_bc63__testmultiplegenomes.RAST.CDS.3665.
- H+ [extracellular space] + phosphate [extracellular space] <=> H+ [cytosol] + phosphate [cytosol]. Transport of Orthophosphate, encoded by Psychrobacter_sp._A19_bc63__testmultiplegenomes.RAST.CDS.1036.
- H+ [cytosol] + Diphosphate [cytosol] => H+ [extracellular space] + Diphosphate [extracellular space]. Diphosphate export via proton symport, encoded by Psychrobacter_sp._A19_bc63__testmultiplegenomes.RAST.CDS.1036.
- L-proline [extracellular space] <=> L-proline [cytosol]. Transport of Proline via Pat4, encoded by Psychrobacter_sp._A19_bc63__testmultiplegenomes.RAST.CDS.2162.
- ATP [cytosol] + H2O [cytosol] + L-proline [extracellular space] => ADP [cytosol] + H+ [cytosol] + phosphate [cytosol] + L-proline [cytosol]. L-proline transport via ABC system, encoded by (Psychrobacter_sp._A19_bc63__testmultiplegenomes.RAST.CDS.2047 or Psychrobacter_sp._A19_bc63__testmultiplegenomes.RAST.CDS.2046) or (Psychrobacter_sp._A19_bc63__testmultiplegenomes.RAST.CDS.2046 or Psychrobacter_sp._A19_bc63__testmultiplegenomes.RAST.CDS.2047) or Psychrobacter_sp._A19_bc63__testmultiplegenomes.RAST.CDS.2045.
- H+ [extracellular space] + L-proline [extracellular space] => H+ [cytosol] + L-proline [cytosol]. L proline transport in via proton symport, encoded by Psychrobacter_sp._A19_bc63__testmultiplegenomes.RAST.CDS.2162.
- Sodium [extracellular space] + L-proline [extracellular space] => Sodium [cytosol] + L-proline [cytosol]. Na+/Proline-L Symporter, encoded by Psychrobacter_sp._A19_bc63__testmultiplegenomes.RAST.CDS.1086 or Psychrobacter_sp._A19_bc63__testmultiplegenomes.RAST.CDS.1087.
- ATP [cytosol] + H2O [cytosol] + Putrescine [extracellular space] => ADP [cytosol] + H+ [cytosol] + phosphate [cytosol] + Putrescine [cytosol]. Putrescine-ABC transport (EC 3.6.3.31), encoded by Psychrobacter_sp._A19_bc63__testmultiplegenomes.RAST.CDS.200 or Psychrobacter_sp._A19_bc63__testmultiplegenomes.RAST.CDS.2938 or Psychrobacter_sp._A19_bc63__testmultiplegenomes.RAST.CDS.202 or Psychrobacter_sp._A19_bc63__testmultiplegenomes.RAST.CDS.201.
- Pyridoxal [extracellular space] <=> Pyridoxal [cytosol]. Transport of Pyridoxal, no gene assigned.
- H+ [extracellular space] + Riboflavin [extracellular space] <=> H+ [cytosol] + Riboflavin [cytosol]. riboflavin transport in via proton symport reversible, no gene assigned.
- ATP [cytosol] + H2O [cytosol] + Siroheme [extracellular space] => ADP [cytosol] + H+ [cytosol] + phosphate [cytosol] + Siroheme [cytosol]. Siroheme transport via ABC system, no gene assigned.
- H+ [extracellular space] + sulfate [extracellular space] <=> H+ [cytosol] + sulfate [cytosol]. sulfate transport in via proton symport, encoded by Psychrobacter_sp._A19_bc63__testmultiplegenomes.RAST.CDS.2820 or Psychrobacter_sp._A19_bc63__testmultiplegenomes.RAST.CDS.3242 or Psychrobacter_sp._A19_bc63__testmultiplegenomes.RAST.CDS.3243 or Psychrobacter_sp._A19_bc63__testmultiplegenomes.RAST.CDS.2819.
- ATP [cytosol] + H2O [cytosol] + Spermidine [extracellular space] => ADP [cytosol] + H+ [cytosol] + phosphate [cytosol] + Spermidine [cytosol]. spermidine transport via ABC system (EC 3.6.3.31), encoded by Psychrobacter_sp._A19_bc63__testmultiplegenomes.RAST.CDS.200 or Psychrobacter_sp._A19_bc63__testmultiplegenomes.RAST.CDS.2938 or Psychrobacter_sp._A19_bc63__testmultiplegenomes.RAST.CDS.202 or Psychrobacter_sp._A19_bc63__testmultiplegenomes.RAST.CDS.201.
- H+ [extracellular space] + Succinate [extracellular space] <=> H+ [cytosol] + Succinate [cytosol]. succinate transport via proton symport, no gene assigned.
- ATP [cytosol] + H2O [cytosol] + sulfate [extracellular space] => ADP [cytosol] + H+ [cytosol] + phosphate [cytosol] + sulfate [cytosol]. sulfate transport via ABC system (EC 3.6.3.25), encoded by Psychrobacter_sp._A19_bc63__testmultiplegenomes.RAST.CDS.1657 and (Psychrobacter_sp._A19_bc63__testmultiplegenomes.RAST.CDS.1655 or Psychrobacter_sp._A19_bc63__testmultiplegenomes.RAST.CDS.1654) and Psychrobacter_sp._A19_bc63__testmultiplegenomes.RAST.CDS.1656 and (Psychrobacter_sp._A19_bc63__testmultiplegenomes.RAST.CDS.1652 or Psychrobacter_sp._A19_bc63__testmultiplegenomes.RAST.CDS.1653).
- H+ [cytosol] + Thiamin [extracellular space] <=> H+ [extracellular space] + Thiamin [cytosol]. Thiamine Transport in via Proton Antiport, no gene assigned.
- H+ [extracellular space] + Thymine [extracellular space] => H+ [cytosol] + Thymine [cytosol]. thymine transport in via proton symport, encoded by (Psychrobacter_sp._A19_bc63__testmultiplegenomes.RAST.CDS.1886 or Psychrobacter_sp._A19_bc63__testmultiplegenomes.RAST.CDS.1887) or Psychrobacter_sp._A19_bc63__testmultiplegenomes.RAST.CDS.895.
- H+ [extracellular space] + L-tryptophan [extracellular space] <=> H+ [cytosol] + L-tryptophan [cytosol]. L-tryptophan reversible transport via proton symport, no gene assigned.
- ATP [cytosol] + H2O [cytosol] + thiosulfate(2-) [extracellular space] => ADP [cytosol] + H+ [cytosol] + phosphate [cytosol] + thiosulfate(2-) [cytosol]. thiosulfate transport via ABC system (EC 3.6.3.25), encoded by Psychrobacter_sp._A19_bc63__testmultiplegenomes.RAST.CDS.1657 or (Psychrobacter_sp._A19_bc63__testmultiplegenomes.RAST.CDS.1653 or Psychrobacter_sp._A19_bc63__testmultiplegenomes.RAST.CDS.1652).
- H+ [extracellular space] + tetradecanoate (n-C14:0) [extracellular space] => H+ [cytosol] + tetradecanoate (n-C14:0) [cytosol]. Tetradecanoate transport via proton symport, no gene assigned.
- H+ [extracellular space] + uracil [extracellular space] => H+ [cytosol] + uracil [cytosol]. uracil transport in via proton symport, encoded by Psychrobacter_sp._A19_bc63__testmultiplegenomes.RAST.CDS.895 or (Psychrobacter_sp._A19_bc63__testmultiplegenomes.RAST.CDS.1886 or Psychrobacter_sp._A19_bc63__testmultiplegenomes.RAST.CDS.1887).
- H+ [extracellular space] + L-valine [extracellular space] <=> H+ [cytosol] + L-valine [cytosol]. L-valine reversible transport via proton symport, no gene assigned.
- H+ [extracellular space] + Xanthine [extracellular space] <=> H+ [cytosol] + Xanthine [cytosol]. xanthine transport in via proton symport, encoded by Psychrobacter_sp._A19_bc63__testmultiplegenomes.RAST.CDS.3104.
- ATP [cytosol] + H2O [cytosol] + Zinc [extracellular space] => ADP [cytosol] + H+ [cytosol] + phosphate [cytosol] + Zinc [cytosol]. zinc transport via ABC system (EC 3.6.3.5), encoded by Psychrobacter_sp._A19_bc63__testmultiplegenomes.RAST.CDS.3228 or Psychrobacter_sp._A19_bc63__testmultiplegenomes.RAST.CDS.3232 or Psychrobacter_sp._A19_bc63__testmultiplegenomes.RAST.CDS.3230.
- Sodium [extracellular space] + (R)-Pantothenate [extracellular space] <=> Sodium [cytosol] + (R)-Pantothenate [cytosol]. Active Transport, encoded by Psychrobacter_sp._A19_bc63__testmultiplegenomes.RAST.CDS.917.
- L-glutamate [extracellular space] + Sodium [extracellular space] => L-glutamate [cytosol] + Sodium [cytosol]. Major Facilitator (Mfs) Tcdb:2.A.18.6.3, encoded by Psychrobacter_sp._A19_bc63__testmultiplegenomes.RAST.CDS.315.
- ATP [cytosol] + Cu2+ [extracellular space] + H2O [cytosol] => ADP [cytosol] + Cu2+ [cytosol] + H+ [cytosol] + phosphate [cytosol]. Copper transport via ABC system (EC 3.6.3.4), encoded by Psychrobacter_sp._A19_bc63__testmultiplegenomes.RAST.CDS.773 or Psychrobacter_sp._A19_bc63__testmultiplegenomes.RAST.CDS.2251 or Psychrobacter_sp._A19_bc63__testmultiplegenomes.RAST.CDS.2250 or Psychrobacter_sp._A19_bc63__testmultiplegenomes.RAST.CDS.2252 or Psychrobacter_sp._A19_bc63__testmultiplegenomes.RAST.CDS.774 or Psychrobacter_sp._A19_bc63__testmultiplegenomes.RAST.CDS.3173 or Psychrobacter_sp._A19_bc63__testmultiplegenomes.RAST.CDS.806 or Psychrobacter_sp._A19_bc63__testmultiplegenomes.RAST.CDS.2533 or Psychrobacter_sp._A19_bc63__testmultiplegenomes.RAST.CDS.772.
- ATP [cytosol] + Cu2+ [cytosol] + H2O [cytosol] => ADP [cytosol] + Cu2+ [extracellular space] + H+ [cytosol] + phosphate [cytosol]. Copper export via ATPase (EC 3.6.3, 3.6.3.4), encoded by Psychrobacter_sp._A19_bc63__testmultiplegenomes.RAST.CDS.2533 or Psychrobacter_sp._A19_bc63__testmultiplegenomes.RAST.CDS.806 or Psychrobacter_sp._A19_bc63__testmultiplegenomes.RAST.CDS.772 or Psychrobacter_sp._A19_bc63__testmultiplegenomes.RAST.CDS.2252 or Psychrobacter_sp._A19_bc63__testmultiplegenomes.RAST.CDS.774 or Psychrobacter_sp._A19_bc63__testmultiplegenomes.RAST.CDS.3173 or Psychrobacter_sp._A19_bc63__testmultiplegenomes.RAST.CDS.2250 or Psychrobacter_sp._A19_bc63__testmultiplegenomes.RAST.CDS.773 or Psychrobacter_sp._A19_bc63__testmultiplegenomes.RAST.CDS.2251.
- Fe3+ [cytosol] => Fe3+ [extracellular space]. Transport of Ferrous Iron into Blood, no gene assigned.
- ATP [cytosol] + Fe3+ [extracellular space] + H2O [cytosol] => ADP [cytosol] + Fe3+ [cytosol] + H+ [cytosol] + phosphate [cytosol]. iron (III) transport via ABC system (EC 3.6.3.30), no gene assigned.
- ATP [cytosol] + H2O [cytosol] + L-lysine [extracellular space] => ADP [cytosol] + H+ [cytosol] + L-lysine [cytosol] + phosphate [cytosol]. L-lysine transport via ABC system (EC 3.6.3.21), encoded by Psychrobacter_sp._A19_bc63__testmultiplegenomes.RAST.CDS.322.
- H+ [extracellular space] + L-lysine [cytosol] <=> H+ [cytosol] + L-lysine [extracellular space]. L-lysine transport out via proton antiport reversible, encoded by Psychrobacter_sp._A19_bc63__testmultiplegenomes.RAST.CDS.3300.
- ATP [cytosol] + H2O [cytosol] + magnesium [extracellular space] => ADP [cytosol] + H+ [cytosol] + magnesium [cytosol] + phosphate [cytosol]. magnesium transport via ABC system (EC 3.6.3.2), no gene assigned.
- magnesium [cytosol] <=> magnesium [extracellular space]. magnesium transport in/out via permease (no H+), encoded by Psychrobacter_sp._A19_bc63__testmultiplegenomes.RAST.CDS.2469.

Genes: Psychrobacter_sp._A19_bc63__testmultiplegenomes.RAST.CDS.2055, Psychrobacter_sp._A19_bc63__testmultiplegenomes.RAST.CDS.2053, Psychrobacter_sp._A19_bc63__testmultiplegenomes.RAST.CDS.2054, Psychrobacter_sp._A19_bc63__testmultiplegenomes.RAST.CDS.1295, Psychrobacter_sp._A19_bc63__testmultiplegenomes.RAST.CDS.2735, Psychrobacter_sp._A19_bc63__testmultiplegenomes.RAST.CDS.339, Psychrobacter_sp._A19_bc63__testmultiplegenomes.RAST.CDS.337, Psychrobacter_sp._A19_bc63__testmultiplegenomes.RAST.CDS.338, Psychrobacter_sp._A19_bc63__testmultiplegenomes.RAST.CDS.336, Psychrobacter_sp._A19_bc63__testmultiplegenomes.RAST.CDS.3165, Psychrobacter_sp._A19_bc63__testmultiplegenomes.RAST.CDS.1058, Psychrobacter_sp._A19_bc63__testmultiplegenomes.RAST.CDS.1059, Psychrobacter_sp._A19_bc63__testmultiplegenomes.RAST.CDS.3164, Psychrobacter_sp._A19_bc63__testmultiplegenomes.RAST.CDS.115, Psychrobacter_sp._A19_bc63__testmultiplegenomes.RAST.CDS.1553, Psychrobacter_sp._A19_bc63__testmultiplegenomes.RAST.CDS.773, Psychrobacter_sp._A19_bc63__testmultiplegenomes.RAST.CDS.774, Psychrobacter_sp._A19_bc63__testmultiplegenomes.RAST.CDS.3173, Psychrobacter_sp._A19_bc63__testmultiplegenomes.RAST.CDS.806, Psychrobacter_sp._A19_bc63__testmultiplegenomes.RAST.CDS.2533, Psychrobacter_sp._A19_bc63__testmultiplegenomes.RAST.CDS.772, Psychrobacter_sp._A19_bc63__testmultiplegenomes.RAST.CDS.2479, Psychrobacter_sp._A19_bc63__testmultiplegenomes.RAST.CDS.2089, Psychrobacter_sp._A19_bc63__testmultiplegenomes.RAST.CDS.2088, Psychrobacter_sp._A19_bc63__testmultiplegenomes.RAST.CDS.1202, Psychrobacter_sp._A19_bc63__testmultiplegenomes.RAST.CDS.2480, Psychrobacter_sp._A19_bc63__testmultiplegenomes.RAST.CDS.2469, Psychrobacter_sp._A19_bc63__testmultiplegenomes.RAST.CDS.2251, Psychrobacter_sp._A19_bc63__testmultiplegenomes.RAST.CDS.2250, Psychrobacter_sp._A19_bc63__testmultiplegenomes.RAST.CDS.2252, Psychrobacter_sp._A19_bc63__testmultiplegenomes.RAST.CDS.2162, Psychrobacter_sp._A19_bc63__testmultiplegenomes.RAST.CDS.2873, Psychrobacter_sp._A19_bc63__testmultiplegenomes.RAST.CDS.2872, Psychrobacter_sp._A19_bc63__testmultiplegenomes.RAST.CDS.2874, Psychrobacter_sp._A19_bc63__testmultiplegenomes.RAST.CDS.2871, Psychrobacter_sp._A19_bc63__testmultiplegenomes.RAST.CDS.322, Psychrobacter_sp._A19_bc63__testmultiplegenomes.RAST.CDS.2047, Psychrobacter_sp._A19_bc63__testmultiplegenomes.RAST.CDS.2046, Psychrobacter_sp._A19_bc63__testmultiplegenomes.RAST.CDS.2045, Psychrobacter_sp._A19_bc63__testmultiplegenomes.RAST.CDS.908, Psychrobacter_sp._A19_bc63__testmultiplegenomes.RAST.CDS.909, Psychrobacter_sp._A19_bc63__testmultiplegenomes.RAST.CDS.907, Psychrobacter_sp._A19_bc63__testmultiplegenomes.RAST.CDS.910, Psychrobacter_sp._A19_bc63__testmultiplegenomes.RAST.CDS.3300, Psychrobacter_sp._A19_bc63__testmultiplegenomes.RAST.CDS.1683, Psychrobacter_sp._A19_bc63__testmultiplegenomes.RAST.CDS.2864, Psychrobacter_sp._A19_bc63__testmultiplegenomes.RAST.CDS.2866, Psychrobacter_sp._A19_bc63__testmultiplegenomes.RAST.CDS.2865, Psychrobacter_sp._A19_bc63__testmultiplegenomes.RAST.CDS.2863, Psychrobacter_sp._A19_bc63__testmultiplegenomes.RAST.CDS.2188, Psychrobacter_sp._A19_bc63__testmultiplegenomes.RAST.CDS.1301, Psychrobacter_sp._A19_bc63__testmultiplegenomes.RAST.CDS.3659, Psychrobacter_sp._A19_bc63__testmultiplegenomes.RAST.CDS.3660, Psychrobacter_sp._A19_bc63__testmultiplegenomes.RAST.CDS.1194, Psychrobacter_sp._A19_bc63__testmultiplegenomes.RAST.CDS.3321, Psychrobacter_sp._A19_bc63__testmultiplegenomes.RAST.CDS.2885, Psychrobacter_sp._A19_bc63__testmultiplegenomes.RAST.CDS.3286, Psychrobacter_sp._A19_bc63__testmultiplegenomes.RAST.CDS.73, Psychrobacter_sp._A19_bc63__testmultiplegenomes.RAST.CDS.1577, Psychrobacter_sp._A19_bc63__testmultiplegenomes.RAST.CDS.1615, Psychrobacter_sp._A19_bc63__testmultiplegenomes.RAST.CDS.2804, Psychrobacter_sp._A19_bc63__testmultiplegenomes.RAST.CDS.3663, Psychrobacter_sp._A19_bc63__testmultiplegenomes.RAST.CDS.3662, Psychrobacter_sp._A19_bc63__testmultiplegenomes.RAST.CDS.3664, Psychrobacter_sp._A19_bc63__testmultiplegenomes.RAST.CDS.3666, Psychrobacter_sp._A19_bc63__testmultiplegenomes.RAST.CDS.3667, Psychrobacter_sp._A19_bc63__testmultiplegenomes.RAST.CDS.3665, Psychrobacter_sp._A19_bc63__testmultiplegenomes.RAST.CDS.1036, Psychrobacter_sp._A19_bc63__testmultiplegenomes.RAST.CDS.1086, Psychrobacter_sp._A19_bc63__testmultiplegenomes.RAST.CDS.1087, Psychrobacter_sp._A19_bc63__testmultiplegenomes.RAST.CDS.200, Psychrobacter_sp._A19_bc63__testmultiplegenomes.RAST.CDS.2938, Psychrobacter_sp._A19_bc63__testmultiplegenomes.RAST.CDS.202, Psychrobacter_sp._A19_bc63__testmultiplegenomes.RAST.CDS.201, Psychrobacter_sp._A19_bc63__testmultiplegenomes.RAST.CDS.2820, Psychrobacter_sp._A19_bc63__testmultiplegenomes.RAST.CDS.3242, Psychrobacter_sp._A19_bc63__testmultiplegenomes.RAST.CDS.3243, Psychrobacter_sp._A19_bc63__testmultiplegenomes.RAST.CDS.2819, Psychrobacter_sp._A19_bc63__testmultiplegenomes.RAST.CDS.1657, Psychrobacter_sp._A19_bc63__testmultiplegenomes.RAST.CDS.1655, Psychrobacter_sp._A19_bc63__testmultiplegenomes.RAST.CDS.1654, Psychrobacter_sp._A19_bc63__testmultiplegenomes.RAST.CDS.1656, Psychrobacter_sp._A19_bc63__testmultiplegenomes.RAST.CDS.1652, Psychrobacter_sp._A19_bc63__testmultiplegenomes.RAST.CDS.1653, Psychrobacter_sp._A19_bc63__testmultiplegenomes.RAST.CDS.1886, Psychrobacter_sp._A19_bc63__testmultiplegenomes.RAST.CDS.1887, Psychrobacter_sp._A19_bc63__testmultiplegenomes.RAST.CDS.895, Psychrobacter_sp._A19_bc63__testmultiplegenomes.RAST.CDS.3104, Psychrobacter_sp._A19_bc63__testmultiplegenomes.RAST.CDS.3228, Psychrobacter_sp._A19_bc63__testmultiplegenomes.RAST.CDS.3232, Psychrobacter_sp._A19_bc63__testmultiplegenomes.RAST.CDS.3230, Psychrobacter_sp._A19_bc63__testmultiplegenomes.RAST.CDS.917, Psychrobacter_sp._A19_bc63__testmultiplegenomes.RAST.CDS.315